Cardiolipin Biosynthesis CL(i-12:0/i-19:0/a-21:0/i-22:0) (SMP0053412, PW054320)

Organism: Homo sapiens
Category: Disease

Summary:
Cardiolipin (CL) is an important component of the inner mitochondrial membrane where it constitutes about 20% of the total lipid composition. It is essential for the optimal function of numerous enzymes that are involved in mitochondrial energy metabolism. (Wikipedia) Cardiolipin biosynthesis occurs mainly in the mitochondria, but there also exists an alternative synthesis route for CDP-diacylglycerol that takes place in the endoplasmic reticulum. This second route may supplement this pathway. All membrane-localized enzymes are coloured dark green in the image. First, dihydroxyacetone phosphate (or glycerone phosphate) from glycolysis is used by the cytosolic enzyme glycerol-3-phosphate dehydrogenase [NAD(+)] to synthesize sn-glycerol 3-phosphate. Second, the mitochondrial outer membrane enzyme glycerol-3-phosphate acyltransferase esterifies an acyl-group to the sn-1 position of sn-glycerol 3-phosphate to form 1-acyl-sn-glycerol 3-phosphate (lysophosphatidic acid or LPA). Third, the enzyme 1-acyl-sn-glycerol-3-phosphate acyltransferase converts LPA into phosphatidic acid (PA or 1,2-diacyl-sn-glycerol 3-phosphate) by esterifying an acyl-group to the sn-2 position of the glycerol backbone. PA is then transferred to the inner mitochondrial membrane to continue cardiolipin synthesis. Fourth, magnesium-dependent phosphatidate cytidylyltransferase catalyzes the conversion of PA into CDP-diacylglycerol. Fifth, CDP-diacylglycerol--glycerol-3-phosphate 3-phosphatidyltransferase synthesizes phosphatidylglycerophosphate (PGP). Sixth, phosphatidylglycerophosphatase and protein-tyrosine phosphatase dephosphorylates PGP to form phosphatidylglycerol (PG). Last, cardiolipin synthase catalyzes the synthesis of cardiolipin by transferring a phosphatidyl group from a second CDP-diacylglycerol to PG. It requires a divalent metal cation cofactor. Newly synthesized cardiolipins undergo remodeling, a process carried out by the enzyme tafazzin. A mutated tafazzin gene disrupts this post-synthetic remodeling and causes Barth syndrome (BTHS), an X-linked human disease (PMID: 16973164). BTHS patients seem to lack acyl specificity and consequently, many potential cardiolipin species can exist (PMID: 16226238).

Proteins:
Phosphatidate cytidylyltransferase 2 (CDS2, O95674); Cardiolipin synthase (CRLS1, Q9UJA2); CDP-diacylglycerol--glycerol-3-phosphate 3-phosphatidyltransferase, mitochondrial (PGS1, Q32NB8); Glycerol-3-phosphate acyltransferase 1, mitochondrial (GPAM, Q9HCL2); Glycerol-3-phosphate dehydrogenase [NAD(+)], cytoplasmic (GPD1, P21695); Phosphatidylglycerophosphatase and protein-tyrosine phosphatase 1 (PTPMT1, Q8WUK0); 1-acyl-sn-glycerol-3-phosphate acyltransferase epsilon (AGPAT5, Q9NUQ2)

Metabolites:
CDP-DG(a-21:0/i-22:0); CDP-DG(i-12:0/i-19:0); CL(i-12:0/i-19:0/a-21:0/i-22:0); Coenzyme A; Cytidine monophosphate; Cytidine triphosphate; Dihydroxyacetone phosphate; Glycerol 3-phosphate; Hydrogen Ion; Isododecanoyl-CoA; Isononadecanoyl-CoA; LPA(i-12:0/0:0); NAD; NADH; PA(i-12:0/i-19:0); PG(i-12:0/i-19:0); PGP(i-12:0/i-19:0); Phosphate; Pyrophosphate; Water

Steps:
1. NADH + Dihydroxyacetone phosphate + Hydrogen Ion => NAD + Glycerol 3-phosphate; catalysed by Glycerol-3-phosphate dehydrogenase [NAD(+)], cytoplasmic (GPD1)
2. Isododecanoyl-CoA + Glycerol 3-phosphate => Coenzyme A + LPA(i-12:0/0:0); catalysed by Glycerol-3-phosphate acyltransferase 1, mitochondrial (GPAM)
3. LPA(i-12:0/0:0) + Isononadecanoyl-CoA => Coenzyme A + PA(i-12:0/i-19:0); catalysed by 1-acyl-sn-glycerol-3-phosphate acyltransferase epsilon (AGPAT5)
4. Cytidine triphosphate + PA(i-12:0/i-19:0) => CDP-DG(i-12:0/i-19:0) + Pyrophosphate; catalysed by Phosphatidate cytidylyltransferase 2 (CDS2); EC 2.7.7.41
5. CDP-DG(i-12:0/i-19:0) + Glycerol 3-phosphate => Cytidine monophosphate + PGP(i-12:0/i-19:0); catalysed by CDP-diacylglycerol--glycerol-3-phosphate 3-phosphatidyltransferase, mitochondrial (PGS1); EC 2.7.8.5
6. Water + PGP(i-12:0/i-19:0) => PG(i-12:0/i-19:0) + Phosphate; catalysed by Phosphatidylglycerophosphatase and protein-tyrosine phosphatase 1 (PTPMT1)
7. CDP-DG(a-21:0/i-22:0) + PG(i-12:0/i-19:0) => Cytidine monophosphate + CL(i-12:0/i-19:0/a-21:0/i-22:0); catalysed by Cardiolipin synthase (CRLS1)

Linked pathways:
Glycolysis via Dihydroxyacetone phosphate

References:
PMID 16678169, PMID 21173190, PMID 22409430, PMID 18238778, PMID 16460752, PMID 24549054, PMID 7772607, PMID 14702039, PMID 17974005